# De Novo Triacylglycerol Biosynthesis TG(18:0/20:0/14:1(9Z)) (SMP0018329, PW019204)

Organism: Homo sapiens
Category: Metabolite Pathway / Metabolic

## Reactions and transport
1. NADH + Dihydroxyacetone phosphate + Hydrogen Ion => NAD + Glycerol 3-phosphate; enzyme: Glycerol-3-phosphate dehydrogenase [NAD(+)], cytoplasmic (GPD1)
2. Stearoyl-CoA + Glycerol 3-phosphate => Coenzyme A + LPA(18:0/0:0); enzyme: Glycerol-3-phosphate acyltransferase 1, mitochondrial (GPAM)
3. Eicosanoyl-CoA + LPA(18:0/0:0) => Coenzyme A + PA(18:0/20:0); enzyme: 1-acyl-sn-glycerol-3-phosphate acyltransferase alpha (AGPAT1)
4. PA(18:0/20:0) + Water => DG(18:0/20:0/0:0) + Phosphate; enzyme: Phosphatidate phosphatase LPIN1 (LPIN1)
5. Myristoleoyl-CoA + DG(18:0/20:0/0:0) => Coenzyme A + TG(18:0/20:0/14:1(9Z)); enzyme: Diacylglycerol O-acyltransferase 1 (DGAT1)

## Linked pathways
Glycolysis via Dihydroxyacetone phosphate

## Proteins
Glycerol-3-phosphate acyltransferase 1, mitochondrial (GPAM, Q9HCL2); Glycerol-3-phosphate dehydrogenase [NAD(+)], cytoplasmic (GPD1, P21695); 1-acyl-sn-glycerol-3-phosphate acyltransferase alpha (AGPAT1, Q99943); Diacylglycerol O-acyltransferase 1 (DGAT1, O75907); Phosphatidate phosphatase LPIN1 (LPIN1, Q14693)

## Metabolites
Coenzyme A; DG(18:0/20:0/0:0); Dihydroxyacetone phosphate; Eicosanoyl-CoA; Glycerol 3-phosphate; Hydrogen Ion; LPA(18:0/0:0); Myristoleoyl-CoA; NAD; NADH; PA(18:0/20:0); Phosphate; Stearoyl-CoA; TG(18:0/20:0/14:1(9Z)); Water

## Description
A triglyceride (TG, triacylglycerol, TAG, or triacylglyceride) is an ester derived from glycerol and three fatty acids. Triglycerides are the main constituents of body fat in humans and other animals, as well as vegetable fat. They are also present in the blood to enable the bidirectional transference of adipose fat and blood glucose from the liver, and are a major component of human skin oils. (Wikipedia) De novo biosynthesis of triglycerides is also known as the phosphatidic acid pathway, and it is mainly associated with the liver and adipose tissue. All membrane-localized enzymes are coloured dark green in the image. First, dihydroxyacetone phosphate (or glycerone phosphate) from glycolysis is used by the cytosolic enzyme glycerol-3-phosphate dehydrogenase [NAD(+)] to synthesize sn-glycerol 3-phosphate. Second, the mitochondrial outer membrane enzyme glycerol-3-phosphate acyltransferase esterifies an acyl-group to the sn-1 position of sn-glycerol 3-phosphate to form 1-acyl-sn-glycerol 3-phosphate (lysophosphatidic acid or LPA). The next three steps are localized to the endoplasmic reticulum membrane. The enzyme 1-acyl-sn-glycerol-3-phosphate acyltransferase converts LPA into phosphatidic acid (1,2-diacyl-sn-glycerol 3-phosphate) by esterifying an acyl-group to the sn-2 position of the glycerol backbone. Next, magnesium-dependent phosphatidate phosphatase catalyzes the conversion of phosphatidic acid into diacylglycerol. Last, the enzyme diacylglycerol O-acyltransferase synthesizes triacylglycerol from diacylglycerol and a fatty acyl-CoA.

## References
PMID 18238778, PMID 21873652, PMID 16214399, PMID 8944226, PMID 24549054, PMID 7772607, PMID 14702039, PMID 17974005